Reactions with no subsystem in an organism or community that the file does not name (part 2 of 3)
Subsystem of Cellulomonas_0 (cgj-tang/MAMBO_MCMC_run), a genome-scale metabolic model of an organism or community that the file does not name. It holds 333 reactions and 231 genes.

reaction | equation | compartment | EC | gene rule | PMID
Pyrophosphate:D-fructose-6-phosphate 1-phosphotransferase | PPi + D-fructose-6-phosphate ⇌ Phosphate + H+ + D-fructose-1,6-bisphosphate | cytosol_0 | 2.7.1.90 | kb|g.1537.peg.3636 | -
D-Glucose-6-phosphate ketol-isomerase | D-glucose-6-phosphate ⇌ D-fructose-6-phosphate | cytosol_0 | 5.3.1.9 | kb|g.1537.peg.1875 | -
D-Mannose-6-phosphate ketol-isomerase | D-mannose-6-phosphate ⇌ D-fructose-6-phosphate | cytosol_0 | 5.3.1.8 | kb|g.1537.peg.771 | -
Maltodextrin glucosidase (maltoheptaose) | H2O + Maltoheptaose ⇌ D-Glucose + Maltohexaose | cytosol_0 | - | kb|g.1537.peg.2638 | -
beta-glucosidase | H2O + beta-Methylglucoside ⇌ D-Glucose + Methanol | cytosol_0 | 3.2.1.21 | (kb|g.1537.peg.1016) or (kb|g.1537.peg.1134) | -
Maltodextrin glucosidase (maltotetraose) | H2O + Maltotetraose ⇌ D-Glucose + Amylotriose | cytosol_0 | - | kb|g.1537.peg.2638 | -
aldehyde dehydrogenase (glyoxylate, NAD) | H2O + NAD + Glyoxalate ⇌ NADH + 2 H+ + Oxalate | cytosol_0 | - | kb|g.1537.peg.2036 | -
10-methyl-trans-undec-2-enoyl-ACP:NAD+ oxidoreductase (A-specific) | NADH + H+ + 10-methyl-trans-undec-2-enoyl-ACP → NAD + 10-methyl-undecanoyl-ACP | cytosol_0 | 1.3.1.0 | (kb|g.1537.peg.2239) or (kb|g.1537.peg.618) | -
10-methyl-undecanoyl-ACP:malonyl-[acyl-carrier-protein] C-acyltransferase (decarboxylating) | H+ + Malonyl-acyl-carrierprotein- + 10-methyl-undecanoyl-ACP → CO2 + ACP + 12-methyl-3-oxo-tridecanoyl-ACP | cytosol_0 | 2.3.1.0 | unknown gene and (kb|g.1537.peg.566) | -
2-methylpropionyl-CoA:[acyl-carrier-protein] transferase | Isobutyryl-CoA + ACP ⇌ CoA + isobutyryl-ACP | cytosol_0 | 2.3.1.0 | kb|g.1537.peg.586 | -
2-methylpropionyl-ACP:malonyl-[acyl-carrier-protein] C-acyltransferase (decarboxylating) | H+ + Malonyl-acyl-carrierprotein- + isobutyryl-ACP → CO2 + ACP + 4-methyl-3-oxo-pentanoyl-ACP | cytosol_0 | 2.3.1.0 | unknown gene and (kb|g.1537.peg.566) | -
13-methyl-tetra-decanoyl-ACP:[acyl-carrier-protein] transferase | CoA + 13-methyl-tetra-decanoyl-ACP ⇌ fa3coa + ACP | cytosol_0 | 2.3.1.0 | kb|g.1537.peg.586 | -
isopentadecanoyl-1-acylglycerol-3-phosphate O-acyltransferase | fa3coa + 1-isopentadecanoyl-sn-glycerol 3-phosphate → CoA + 1,2-diisopentadecanoyl-sn-glycerol 3-phosphate | cytosol_0 | 2.3.1.51 | (kb|g.1537.peg.3064) or (kb|g.1537.peg.279) or (kb|g.1537.peg.2160) or (kb|g.1537.peg.2596) | -
isopentadecanoyl-phosphatidate cytidylyltransferase | CTP + 1,2-diisopentadecanoyl-sn-glycerol 3-phosphate ⇌ PPi + CDP-1,2-diisopentadecanoylglycerol | cytosol_0 | 2.7.7.41 | (kb|g.1537.peg.2809) or (kb|g.1537.peg.3564) | -
14-methyl-hexa-decanoyl-ACP:[acyl-carrier-protein] transferase | CoA + 14-methyl-hexa-decanoyl-ACP ⇌ fa12coa + ACP | cytosol_0 | 2.3.1.0 | kb|g.1537.peg.586 | -
stearyl-ACP:[acyl-carrier-protein] transferase | CoA + Octodecanoyl-ACP ⇌ strcoa + ACP | cytosol_0 | 2.3.1.3 | kb|g.1537.peg.586 | -
stearoyl-1-acylglycerol-3-phosphate O-acyltransferase | strcoa + 1-octadecanoyl-sn-glycerol 3-phosphate → CoA + 1,2-dioctadecanoyl-sn-glycerol 3-phosphate | cytosol_0 | 2.3.1.51 | (kb|g.1537.peg.3064) or (kb|g.1537.peg.279) or (kb|g.1537.peg.2160) or (kb|g.1537.peg.2596) | -
CDP-diacylglycerol synthetase (n-C18:0) | CTP + 1,2-dioctadecanoyl-sn-glycerol 3-phosphate ⇌ PPi + CDP-1,2-dioctadecanoylglycerol | cytosol_0 | 2.7.7.41 | (kb|g.1537.peg.2809) or (kb|g.1537.peg.3564) | -
Phosphatidylserine syntase (n-C18:0) | L-Serine + CDP-1,2-dioctadecanoylglycerol → CMP + H+ + phosphatidylserine dioctadecanoyl | cytosol_0 | 2.7.8.8 | unknown gene | -
Phosphatidylserine decarboxylase (n-C18:0) | 2 H+ + phosphatidylserine dioctadecanoyl → CO2 + phosphatidylethanolamine dioctadecanoyl | cytosol_0 | 4.1.1.65 | unknown gene | -
3-methylbutanoyl-CoA:[acyl-carrier-protein] transferase | Isovaleryl-CoA + ACP ⇌ CoA + isovaleryl-ACP | cytosol_0 | 2.3.1.0 | kb|g.1537.peg.586 | -
3-methylbutanoyl-ACP:malonyl-[acyl-carrier-protein] C-acyltransferase (decarboxylating) | H+ + Malonyl-acyl-carrierprotein- + isovaleryl-ACP → CO2 + ACP + 5-methyl-3-oxo-hexanoyl-ACP | cytosol_0 | 2.3.1.0 | unknown gene and (kb|g.1537.peg.566) | -
14-methyl-pentadecanoyl-ACP:[acyl-carrier-protein] transferase | CoA + 14-methyl-pentadecanoyl-ACP ⇌ fa6coa + ACP | cytosol_0 | 2.3.1.0 | kb|g.1537.peg.586 | -
isohexadecanoyl-1-acylglycerol-3-phosphate O-acyltransferase | fa6coa + 1-isohexadecanoyl-sn-glycerol 3-phosphate → CoA + 1,2-diisohexadecanoyl-sn-glycerol 3-phosphate | cytosol_0 | 2.3.1.51 | (kb|g.1537.peg.3064) or (kb|g.1537.peg.279) or (kb|g.1537.peg.2160) or (kb|g.1537.peg.2596) | -
isohexadecanoyl-phosphatidate cytidylyltransferase | CTP + 1,2-diisohexadecanoyl-sn-glycerol 3-phosphate ⇌ PPi + CDP-1,2-diisohexadecanoylglycerol | cytosol_0 | 2.7.7.41 | (kb|g.1537.peg.2809) or (kb|g.1537.peg.3564) | -
12-methyl-tridecanoyl-ACP:[acyl-carrier-protein] transferase | CoA + 12-methyl-tridecanoyl-ACP ⇌ fa1coa + ACP | cytosol_0 | 2.3.1.0 | kb|g.1537.peg.586 | -
isotetradecanoyl-1-acylglycerol-3-phosphate O-acyltransferase | fa1coa + 1-isotetradecanoyl-sn-glycerol 3-phosphate → CoA + 1,2-diisotetradecanoyl-sn-glycerol 3-phosphate | cytosol_0 | 2.3.1.51 | (kb|g.1537.peg.3064) or (kb|g.1537.peg.279) or (kb|g.1537.peg.2160) or (kb|g.1537.peg.2596) | -
isotetradecanoyl-phosphatidate cytidylyltransferase | CTP + 1,2-diisotetradecanoyl-sn-glycerol 3-phosphate ⇌ PPi + CDP-1,2-diisotetradecanoylglycerol | cytosol_0 | 2.7.7.41 | (kb|g.1537.peg.2809) or (kb|g.1537.peg.3564) | -
12-methyl-tetra-decanoyl-ACP:[acyl-carrier-protein] transferase | CoA + 12-methyl-tetra-decanoyl-ACP ⇌ fa4coa + ACP | cytosol_0 | 2.3.1.0 | kb|g.1537.peg.586 | -
anteisopentadecanoyl-1-acylglycerol-3-phosphate O-acyltransferase | fa4coa + 1-anteisopentadecanoyl-sn-glycerol 3-phosphate → CoA + 1,2-dianteisopentadecanoyl-sn-glycerol 3-phosphate | cytosol_0 | 2.3.1.51 | (kb|g.1537.peg.3064) or (kb|g.1537.peg.279) or (kb|g.1537.peg.2160) or (kb|g.1537.peg.2596) | -
anteisopentadecanoyl-phosphatidate cytidylyltransferase | CTP + 1,2-dianteisopentadecanoyl-sn-glycerol 3-phosphate ⇌ PPi + CDP-1,2-dianteisopentadecanoylglycerol | cytosol_0 | 2.7.7.41 | (kb|g.1537.peg.2809) or (kb|g.1537.peg.3564) | -
2-methylbutanoyl-CoA:[acyl-carrier-protein] transferase | 2-Methylbutyryl-CoA + ACP ⇌ CoA + 2-methylbutyryl-ACP | cytosol_0 | 2.3.1.0 | kb|g.1537.peg.586 | -
4-methyl-3-oxo-hexanoyl-ACP:malonyl-[acyl-carrier-protein] C-acyltransferase (decarboxylating) | H+ + Malonyl-acyl-carrierprotein- + 2-methylbutyryl-ACP → CO2 + ACP + 4-methyl-3-oxo-hexanoyl-ACP | cytosol_0 | 2.3.1.0 | unknown gene and (kb|g.1537.peg.566) | -
tetradecanoyl-ACP:[acyl-carrier-protein] transferase | CoA + Myristoyl-ACP ⇌ Myristoyl-CoA + ACP | cytosol_0 | - | kb|g.1537.peg.586 | -
myristoyl-1-acylglycerol-3-phosphate O-acyltransferase | Myristoyl-CoA + 1-tetradecanoyl-sn-glycerol 3-phosphate → CoA + 1,2-ditetradecanoyl-sn-glycerol 3-phosphate | cytosol_0 | 2.3.1.51 | (kb|g.1537.peg.3064) or (kb|g.1537.peg.279) or (kb|g.1537.peg.2160) or (kb|g.1537.peg.2596) | -
CDP-diacylglycerol synthetase (n-C14:0) | CTP + 1,2-ditetradecanoyl-sn-glycerol 3-phosphate ⇌ PPi + CDP-1,2-ditetradecanoylglycerol | cytosol_0 | 2.7.7.41 | (kb|g.1537.peg.2809) or (kb|g.1537.peg.3564) | -
15-methyl-hexa-decanoyl-ACP:[acyl-carrier-protein] transferase | CoA + 15-methyl-hexa-decanoyl-ACP ⇌ fa11coa + ACP | cytosol_0 | 2.3.1.0 | kb|g.1537.peg.586 | -
[Acyl-carrier-protein] acetyltransferase | Lauroyl-CoA + ACP → CoA + Dodecanoyl-ACP | cytosol_0 | - | unknown gene | -
1-tetradecanoyl-sn-glycerol 3-phosphate O-acyltransferase (n-C12:0) | Dodecanoyl-ACP + 1-dodecanoyl-sn-glycerol 3-phosphate → ACP + 1,2-didodecanoyl-sn-glycerol 3-phosphate | cytosol_0 | 2.3.1.51 | (kb|g.1537.peg.3064) or (kb|g.1537.peg.279) or (kb|g.1537.peg.2160) or (kb|g.1537.peg.2596) | -
CDP-diacylglycerol synthetase (n-C12:0) | CTP + 1,2-didodecanoyl-sn-glycerol 3-phosphate ⇌ PPi + CDP-1,2-didodecanoylglycerol | cytosol_0 | 2.7.7.41 | (kb|g.1537.peg.2809) or (kb|g.1537.peg.3564) | -
4-methyl-3-oxo-hexanoyl-ACP:NADP+ oxidoreductase | NADPH + H+ + 4-methyl-3-oxo-hexanoyl-ACP ⇌ NADP + 4-methyl-3-hydroxy-hexanoyl-ACP | cytosol_0 | 1.1.1.0 | (kb|g.1537.peg.139) or (kb|g.1537.peg.510) or (kb|g.1537.peg.1130) or (kb|g.1537.peg.1725) or (kb|g.1537.peg.1449) | -
4-methyl-3-hydroxy-hexanoyl-ACP hydro-lyase | 4-methyl-3-hydroxy-hexanoyl-ACP → H2O + 4-methyl-trans-hex-2-enoyl-ACP | cytosol_0 | 4.2.1.0 | unknown gene | -
4-methyl-trans-hex-2-enoyl-ACP:NADP+ oxidoreductase (A-specific) | NADPH + H+ + 4-methyl-trans-hex-2-enoyl-ACP → NADP + 4-methyl-hexanoyl-ACP | cytosol_0 | 1.3.1.0 | kb|g.1537.peg.2404 | -
4-methyl-hexanoyl-ACP:malonyl-[acyl-carrier-protein] C-acyltransferase (decarboxylating) | H+ + Malonyl-acyl-carrierprotein- + 4-methyl-hexanoyl-ACP → CO2 + ACP + 6-methyl-3-oxo-octanoyl-ACP | cytosol_0 | 2.3.1.0 | unknown gene and (kb|g.1537.peg.566) | -
6-methyl-3-oxo-octanoyl-ACP:NADP+ oxidoreductase | NADPH + H+ + 6-methyl-3-oxo-octanoyl-ACP ⇌ NADP + 6-methyl-3-hydroxy-octanoyl-ACP | cytosol_0 | 1.1.1.0 | (kb|g.1537.peg.139) or (kb|g.1537.peg.510) or (kb|g.1537.peg.1130) or (kb|g.1537.peg.1725) or (kb|g.1537.peg.1449) | -
6-methyl-3-hydroxy-octanoyl-ACP hydro-lyase | 6-methyl-3-hydroxy-octanoyl-ACP → H2O + 6-methyl-trans-oct-2-enoyl-ACP | cytosol_0 | 4.2.1.0 | unknown gene | -
6-methyl-trans-oct-2-enoyl-ACP:NAD+ oxidoreductase (A-specific) | NADH + H+ + 6-methyl-trans-oct-2-enoyl-ACP → NAD + 6-methyl-octanoyl-ACP | cytosol_0 | 1.3.1.0 | (kb|g.1537.peg.2239) or (kb|g.1537.peg.618) | -
6-methyl-octanoyl-ACP:malonyl-[acyl-carrier-protein] C-acyltransferase (decarboxylating) | H+ + Malonyl-acyl-carrierprotein- + 6-methyl-octanoyl-ACP → CO2 + ACP + 8-methyl-3-oxo-decanoyl-ACP | cytosol_0 | 2.3.1.0 | unknown gene and (kb|g.1537.peg.566) | -
8-methyl-3-oxo-decanoyl-ACP:NADP+ oxidoreductase | NADPH + H+ + 8-methyl-3-oxo-decanoyl-ACP ⇌ NADP + 8-methyl-3-hydroxy-decanoyl-ACP | cytosol_0 | 1.1.1.0 | (kb|g.1537.peg.139) or (kb|g.1537.peg.510) or (kb|g.1537.peg.1130) or (kb|g.1537.peg.1725) or (kb|g.1537.peg.1449) | -
8-methyl-3-hydroxy-decanoyl-ACP hydro-lyase | 8-methyl-3-hydroxy-decanoyl-ACP → H2O + 8-methyl-trans-dec-2-enoyl-ACP | cytosol_0 | 4.2.1.0 | unknown gene | -
8-methyl-trans-dec-2-enoyl-ACP:NADP+ oxidoreductase (A-specific) | NADPH + H+ + 8-methyl-trans-dec-2-enoyl-ACP → NADP + 8-methyl-decanoyl-ACP | cytosol_0 | 1.3.1.0 | kb|g.1537.peg.2404 | -
8-methyl-decanoyl-ACP:malonyl-[acyl-carrier-protein] C-acyltransferase (decarboxylating) | H+ + Malonyl-acyl-carrierprotein- + 8-methyl-decanoyl-ACP → CO2 + ACP + 10-methyl-3-oxo-dodecanoyl-ACP | cytosol_0 | 2.3.1.0 | unknown gene and (kb|g.1537.peg.566) | -
10-methyl-3-oxo-dodecanoyl-ACP:NADP+ oxidoreductase | NADPH + H+ + 10-methyl-3-oxo-dodecanoyl-ACP ⇌ NADP + 10-methyl-3-hydroxy-dodecanoyl-ACP | cytosol_0 | 1.1.1.0 | (kb|g.1537.peg.139) or (kb|g.1537.peg.510) or (kb|g.1537.peg.1130) or (kb|g.1537.peg.1725) or (kb|g.1537.peg.1449) | -
10-methyl-3-hydroxy-dodecanoyl-ACP hydro-lyase | 10-methyl-3-hydroxy-dodecanoyl-ACP → H2O + 10-methyl-trans-dodec-2-enoyl-ACP | cytosol_0 | 4.2.1.0 | unknown gene | -
10-methyl-trans-dodec-2-enoyl-ACP:NAD+ oxidoreductase (A-specific) | NADH + H+ + 10-methyl-trans-dodec-2-enoyl-ACP → NAD + 10-methyl-dodecanoyl-ACP | cytosol_0 | 1.3.1.0 | (kb|g.1537.peg.2239) or (kb|g.1537.peg.618) | -
10-methyl-dodecanoyl-ACP:malonyl-[acyl-carrier-protein] C-acyltransferase (decarboxylating) | H+ + Malonyl-acyl-carrierprotein- + 10-methyl-dodecanoyl-ACP → CO2 + ACP + 12-methyl-3-oxo-tetra-decanoyl-ACP | cytosol_0 | 2.3.1.0 | unknown gene and (kb|g.1537.peg.566) | -
12-methyl-3-oxo-tetra-decanoyl-ACP:NADP+ oxidoreductase | NADPH + H+ + 12-methyl-3-oxo-tetra-decanoyl-ACP ⇌ NADP + 12-methyl-3-hydroxy-tetra-decanoyl-ACP | cytosol_0 | 1.1.1.0 | (kb|g.1537.peg.139) or (kb|g.1537.peg.510) or (kb|g.1537.peg.1130) or (kb|g.1537.peg.1725) or (kb|g.1537.peg.1449) | -
12-methyl-3-hydroxy-tetra-decanoyl-ACP hydro-lyase | 12-methyl-3-hydroxy-tetra-decanoyl-ACP → H2O + 12-methyl-trans-tetra-dec-2-enoyl-ACP | cytosol_0 | 4.2.1.0 | unknown gene | -
12-methyl-trans-tetra-dec-2-enoyl-ACP:NAD+ oxidoreductase (A-specific) | NADH + H+ + 12-methyl-trans-tetra-dec-2-enoyl-ACP → NAD + 12-methyl-tetra-decanoyl-ACP | cytosol_0 | 1.3.1.0 | (kb|g.1537.peg.2239) or (kb|g.1537.peg.618) | -
12-methyl-tetra-decanoyl-ACP:malonyl-[acyl-carrier-protein] C-acyltransferase (decarboxylating) | H+ + Malonyl-acyl-carrierprotein- + 12-methyl-tetra-decanoyl-ACP → CO2 + ACP + 14-methyl-3-oxo-hexa-decanoyl-ACP | cytosol_0 | 2.3.1.0 | unknown gene and (kb|g.1537.peg.566) | -
14-methyl-3-oxo-hexa-decanoyl-ACP:NADP+ oxidoreductase | NADPH + H+ + 14-methyl-3-oxo-hexa-decanoyl-ACP ⇌ NADP + 14-methyl-3-hydroxy-hexa-decanoyl-ACP | cytosol_0 | 1.1.1.0 | (kb|g.1537.peg.139) or (kb|g.1537.peg.510) or (kb|g.1537.peg.1130) or (kb|g.1537.peg.1725) or (kb|g.1537.peg.1449) | -
14-methyl-3-hydroxy-hexa-decanoyl-ACP hydro-lyase | 14-methyl-3-hydroxy-hexa-decanoyl-ACP → H2O + 14-methyl-trans-hexa-dec-2-enoyl-ACP | cytosol_0 | 4.2.1.0 | unknown gene | -
14-methyl-trans-hexa-dec-2-enoyl-ACP:NADP+ oxidoreductase (A-specific) | NADPH + H+ + 14-methyl-trans-hexa-dec-2-enoyl-ACP → NADP + 14-methyl-hexa-decanoyl-ACP | cytosol_0 | 1.3.1.0 | kb|g.1537.peg.2404 | -
14-methyl-trans-hexa-dec-2-enoyl-ACP:NAD+ oxidoreductase (A-specific) | NADH + H+ + 14-methyl-trans-hexa-dec-2-enoyl-ACP → NAD + 14-methyl-hexa-decanoyl-ACP | cytosol_0 | 1.3.1.0 | (kb|g.1537.peg.2239) or (kb|g.1537.peg.618) | -
12-methyl-trans-tetra-dec-2-enoyl-ACP:NADP+ oxidoreductase (A-specific) | NADPH + H+ + 12-methyl-trans-tetra-dec-2-enoyl-ACP → NADP + 12-methyl-tetra-decanoyl-ACP | cytosol_0 | 1.3.1.0 | kb|g.1537.peg.2404 | -
10-methyl-trans-dodec-2-enoyl-ACP:NADP+ oxidoreductase (A-specific) | NADPH + H+ + 10-methyl-trans-dodec-2-enoyl-ACP → NADP + 10-methyl-dodecanoyl-ACP | cytosol_0 | 1.3.1.0 | kb|g.1537.peg.2404 | -
8-methyl-trans-dec-2-enoyl-ACP:NAD+ oxidoreductase (A-specific) | NADH + H+ + 8-methyl-trans-dec-2-enoyl-ACP → NAD + 8-methyl-decanoyl-ACP | cytosol_0 | 1.3.1.0 | (kb|g.1537.peg.2239) or (kb|g.1537.peg.618) | -
6-methyl-trans-oct-2-enoyl-ACP:NADP+ oxidoreductase (A-specific) | NADPH + H+ + 6-methyl-trans-oct-2-enoyl-ACP → NADP + 6-methyl-octanoyl-ACP | cytosol_0 | 1.3.1.0 | kb|g.1537.peg.2404 | -
4-methyl-trans-hex-2-enoyl-ACP:NAD+ oxidoreductase (A-specific) | NADH + H+ + 4-methyl-trans-hex-2-enoyl-ACP → NAD + 4-methyl-hexanoyl-ACP | cytosol_0 | 1.3.1.0 | (kb|g.1537.peg.2239) or (kb|g.1537.peg.618) | -
5-methyl-3-oxo-hexanoyl-ACP:NADP+ oxidoreductase | NADPH + H+ + 5-methyl-3-oxo-hexanoyl-ACP ⇌ NADP + 5-methyl-3-hydroxy-hexanoyl-ACP | cytosol_0 | 1.1.1.0 | (kb|g.1537.peg.139) or (kb|g.1537.peg.510) or (kb|g.1537.peg.1130) or (kb|g.1537.peg.1725) or (kb|g.1537.peg.1449) | -
5-methyl-3-hydroxy-hexanoyl-ACP hydro-lyase | 5-methyl-3-hydroxy-hexanoyl-ACP → H2O + 5-methyl-trans-hex-2-enoyl-ACP | cytosol_0 | 4.2.1.0 | unknown gene | -
5-methyl-trans-hex-2-enoyl-ACP:NADP+ oxidoreductase (A-specific) | NADPH + H+ + 5-methyl-trans-hex-2-enoyl-ACP → NADP + 5-methyl-hexanoyl-ACP | cytosol_0 | 1.3.1.0 | kb|g.1537.peg.2404 | -
5-methyl-hexanoyl-ACP:malonyl-[acyl-carrier-protein] C-acyltransferase (decarboxylating) | H+ + Malonyl-acyl-carrierprotein- + 5-methyl-hexanoyl-ACP → CO2 + ACP + 7-methyl-3-oxo-octanoyl-ACP | cytosol_0 | 2.3.1.0 | unknown gene and (kb|g.1537.peg.566) | -
7-methyl-3-oxo-octanoyl-ACP:NADP+ oxidoreductase | NADPH + H+ + 7-methyl-3-oxo-octanoyl-ACP ⇌ NADP + 7-methyl-3-hydroxy-octanoyl-ACP | cytosol_0 | 1.1.1.0 | (kb|g.1537.peg.139) or (kb|g.1537.peg.510) or (kb|g.1537.peg.1130) or (kb|g.1537.peg.1725) or (kb|g.1537.peg.1449) | -
7-methyl-3-hydroxy-octanoyl-ACP hydro-lyase | 7-methyl-3-hydroxy-octanoyl-ACP → H2O + 7-methyl-trans-oct-2-enoyl-ACP | cytosol_0 | 4.2.1.0 | unknown gene | -
7-methyl-trans-oct-2-enoyl-ACP:NADP+ oxidoreductase (A-specific) | NADPH + H+ + 7-methyl-trans-oct-2-enoyl-ACP → NADP + 7-methyl-octanoyl-ACP | cytosol_0 | 1.3.1.0 | kb|g.1537.peg.2404 | -
7-methyl-octanoyl-ACP:malonyl-[acyl-carrier-protein] C-acyltransferase (decarboxylating) | H+ + Malonyl-acyl-carrierprotein- + 7-methyl-octanoyl-ACP → CO2 + ACP + 9-methyl-3-oxo-decanoyl-ACP | cytosol_0 | 2.3.1.0 | unknown gene and (kb|g.1537.peg.566) | -
9-methyl-3-oxo-decanoyl-ACP:NADP+ oxidoreductase | NADPH + H+ + 9-methyl-3-oxo-decanoyl-ACP ⇌ NADP + 9-methyl-3-hydroxy-decanoyl-ACP | cytosol_0 | 1.1.1.0 | (kb|g.1537.peg.139) or (kb|g.1537.peg.510) or (kb|g.1537.peg.1130) or (kb|g.1537.peg.1725) or (kb|g.1537.peg.1449) | -
9-methyl-3-hydroxy-decanoyl-ACP hydro-lyase | 9-methyl-3-hydroxy-decanoyl-ACP → H2O + 9-methyl-trans-dec-2-enoyl-ACP | cytosol_0 | 4.2.1.0 | unknown gene | -
9-methyl-trans-dec-2-enoyl-ACP:NAD+ oxidoreductase (A-specific) | NADH + H+ + 9-methyl-trans-dec-2-enoyl-ACP → NAD + 9-methyl-decanoyl-ACP | cytosol_0 | 1.3.1.0 | (kb|g.1537.peg.2239) or (kb|g.1537.peg.618) | -
9-methyl-decanoyl-ACP:malonyl-[acyl-carrier-protein] C-acyltransferase (decarboxylating) | H+ + Malonyl-acyl-carrierprotein- + 9-methyl-decanoyl-ACP → CO2 + ACP + 11-methyl-3-oxo-dodecanoyl-ACP | cytosol_0 | 2.3.1.0 | unknown gene and (kb|g.1537.peg.566) | -
11-methyl-3-oxo-dodecanoyl-ACP:NADP+ oxidoreductase | NADPH + H+ + 11-methyl-3-oxo-dodecanoyl-ACP ⇌ NADP + 11-methyl-3-hydroxy-dodecanoyl-ACP | cytosol_0 | 1.1.1.0 | (kb|g.1537.peg.139) or (kb|g.1537.peg.510) or (kb|g.1537.peg.1130) or (kb|g.1537.peg.1725) or (kb|g.1537.peg.1449) | -
11-methyl-3-hydroxy-dodecanoyl-ACP hydro-lyase | 11-methyl-3-hydroxy-dodecanoyl-ACP → H2O + 11-methyl-trans-dodec-2-enoyl-ACP | cytosol_0 | 4.2.1.0 | unknown gene | -
11-methyl-trans-dodec-2-enoyl-ACP:NAD+ oxidoreductase (A-specific) | NADH + H+ + 11-methyl-trans-dodec-2-enoyl-ACP → NAD + 11-methyl-dodecanoyl-ACP | cytosol_0 | 1.3.1.0 | (kb|g.1537.peg.2239) or (kb|g.1537.peg.618) | -
11-methyl-dodecanoyl-ACP:malonyl-[acyl-carrier-protein] C-acyltransferase (decarboxylating) | H+ + Malonyl-acyl-carrierprotein- + 11-methyl-dodecanoyl-ACP → CO2 + ACP + 13-methyl-3-oxo-tetra-decanoyl-ACP | cytosol_0 | 2.3.1.0 | unknown gene and (kb|g.1537.peg.566) | -
13-methyl-3-oxo-tetra-decanoyl-ACP:NADP+ oxidoreductase | NADPH + H+ + 13-methyl-3-oxo-tetra-decanoyl-ACP ⇌ NADP + 13-methyl-3-hydroxy-tetra-decanoyl-ACP | cytosol_0 | 1.1.1.0 | (kb|g.1537.peg.139) or (kb|g.1537.peg.510) or (kb|g.1537.peg.1130) or (kb|g.1537.peg.1725) or (kb|g.1537.peg.1449) | -
13-methyl-3-hydroxy-tetra-decanoyl-ACP hydro-lyase | 13-methyl-3-hydroxy-tetra-decanoyl-ACP → H2O + 13-methyl-trans-tetra-dec-2-enoyl-ACP | cytosol_0 | 4.2.1.0 | unknown gene | -
13-methyl-trans-tetra-dec-2-enoyl-ACP:NAD+ oxidoreductase (A-specific) | NADH + H+ + 13-methyl-trans-tetra-dec-2-enoyl-ACP → NAD + 13-methyl-tetra-decanoyl-ACP | cytosol_0 | 1.3.1.0 | (kb|g.1537.peg.2239) or (kb|g.1537.peg.618) | -
13-methyl-tetra-decanoyl-ACP:malonyl-[acyl-carrier-protein] C-acyltransferase (decarboxylating) | H+ + Malonyl-acyl-carrierprotein- + 13-methyl-tetra-decanoyl-ACP → CO2 + ACP + 15-methyl-3-oxo-hexa-decanoyl-ACP | cytosol_0 | 2.3.1.0 | unknown gene and (kb|g.1537.peg.566) | -
15-methyl-3-oxo-hexa-decanoyl-ACP:NADP+ oxidoreductase | NADPH + H+ + 15-methyl-3-oxo-hexa-decanoyl-ACP ⇌ NADP + 15-methyl-3-hydroxy-hexa-decanoyl-ACP | cytosol_0 | 1.1.1.0 | (kb|g.1537.peg.139) or (kb|g.1537.peg.510) or (kb|g.1537.peg.1130) or (kb|g.1537.peg.1725) or (kb|g.1537.peg.1449) | -
15-methyl-3-hydroxy-hexa-decanoyl-ACP hydro-lyase | 15-methyl-3-hydroxy-hexa-decanoyl-ACP → H2O + 15-methyl-trans-hexa-dec-2-enoyl-ACP | cytosol_0 | 4.2.1.0 | unknown gene | -
15-methyl-trans-hexa-dec-2-enoyl-ACP:NAD+ oxidoreductase (A-specific) | NADH + H+ + 15-methyl-trans-hexa-dec-2-enoyl-ACP → NAD + 15-methyl-hexa-decanoyl-ACP | cytosol_0 | 1.3.1.0 | (kb|g.1537.peg.2239) or (kb|g.1537.peg.618) | -
15-methyl-trans-hexa-dec-2-enoyl-ACP:NADP+ oxidoreductase (A-specific) | NADPH + H+ + 15-methyl-trans-hexa-dec-2-enoyl-ACP → NADP + 15-methyl-hexa-decanoyl-ACP | cytosol_0 | 1.3.1.0 | kb|g.1537.peg.2404 | -
13-methyl-trans-tetra-dec-2-enoyl-ACP:NADP+ oxidoreductase (A-specific) | NADPH + H+ + 13-methyl-trans-tetra-dec-2-enoyl-ACP → NADP + 13-methyl-tetra-decanoyl-ACP | cytosol_0 | 1.3.1.0 | kb|g.1537.peg.2404 | -
11-methyl-trans-dodec-2-enoyl-ACP:NADP+ oxidoreductase (A-specific) | NADPH + H+ + 11-methyl-trans-dodec-2-enoyl-ACP → NADP + 11-methyl-dodecanoyl-ACP | cytosol_0 | 1.3.1.0 | kb|g.1537.peg.2404 | -
9-methyl-trans-dec-2-enoyl-ACP:NADP+ oxidoreductase (A-specific) | NADPH + H+ + 9-methyl-trans-dec-2-enoyl-ACP → NADP + 9-methyl-decanoyl-ACP | cytosol_0 | 1.3.1.0 | kb|g.1537.peg.2404 | -
7-methyl-trans-oct-2-enoyl-ACP:NAD+ oxidoreductase (A-specific) | NADH + H+ + 7-methyl-trans-oct-2-enoyl-ACP → NAD + 7-methyl-octanoyl-ACP | cytosol_0 | 1.3.1.0 | (kb|g.1537.peg.2239) or (kb|g.1537.peg.618) | -
5-methyl-trans-hex-2-enoyl-ACP:NAD+ oxidoreductase (A-specific) | NADH + H+ + 5-methyl-trans-hex-2-enoyl-ACP → NAD + 5-methyl-hexanoyl-ACP | cytosol_0 | 1.3.1.0 | (kb|g.1537.peg.2239) or (kb|g.1537.peg.618) | -
4-methyl-3-oxo-pentanoyl-ACP:NADP+ oxidoreductase | NADPH + H+ + 4-methyl-3-oxo-pentanoyl-ACP ⇌ NADP + 4-methyl-3-hydroxy-pentanoyl-ACP | cytosol_0 | 1.1.1.0 | (kb|g.1537.peg.139) or (kb|g.1537.peg.510) or (kb|g.1537.peg.1130) or (kb|g.1537.peg.1725) or (kb|g.1537.peg.1449) | -
12-methyl-3-oxo-tridecanoyl-ACP:NADP+ oxidoreductase | NADPH + H+ + 12-methyl-3-oxo-tridecanoyl-ACP ⇌ NADP + 12-methyl-3-hydroxy-tridecanoyl-ACP | cytosol_0 | 1.1.1.0 | (kb|g.1537.peg.139) or (kb|g.1537.peg.510) or (kb|g.1537.peg.1130) or (kb|g.1537.peg.1725) or (kb|g.1537.peg.1449) | -
NCAIR synthetase and NCAIR mutase | ATP + H2CO3 + AIR → ADP + Phosphate + H+ + 5'-Phosphoribosyl-4-carboxy-5-aminoimidazole | cytosol_0 | - | (kb|g.1537.peg.533) and (kb|g.1537.peg.633) | -
acyl-CoA dehydrogenase (octanoyl-CoA) | NADH + H+ + (2E)-Octenoyl-CoA → NAD + Octanoyl-CoA | cytosol_0 | - | kb|g.1537.peg.1347 | -
4-methyl-trans-pent-2-enoyl-ACP:NADP+ oxidoreductase (A-specific) | NADPH + H+ + 4-methyl-trans-pent-2-enoyl-ACP → NADP + 4-methyl-pentanoyl-ACP | cytosol_0 | 1.3.1.0 | kb|g.1537.peg.2404 | -
4-methyl-pentanoyl-ACP:malonyl-[acyl-carrier-protein] C-acyltransferase (decarboxylating) | H+ + Malonyl-acyl-carrierprotein- + 4-methyl-pentanoyl-ACP → CO2 + ACP + 6-methyl-3-oxo-heptanoyl-ACP | cytosol_0 | 2.3.1.0 | unknown gene and (kb|g.1537.peg.566) | -
6-methyl-3-oxo-heptanoyl-ACP:NADP+ oxidoreductase | NADPH + H+ + 6-methyl-3-oxo-heptanoyl-ACP ⇌ NADP + 6-methyl-3-hydroxy-heptanoyl-ACP | cytosol_0 | 1.1.1.0 | (kb|g.1537.peg.139) or (kb|g.1537.peg.510) or (kb|g.1537.peg.1130) or (kb|g.1537.peg.1725) or (kb|g.1537.peg.1449) | -
3-Oxooctodecanoyl-ACP:malonyl-[acyl-carrier-protein] C-acyltransferase (decarboxylating) | H+ + hexadecanoyl-acp + Malonyl-acyl-carrierprotein- → CO2 + ACP + 3-Oxooctodecanoyl-ACP | cytosol_0 | 2.3.1.0 | unknown gene and (kb|g.1537.peg.566) | -
3-Hydroxyoctodecanoyl-ACP:NADP+ oxidoreductase | NADPH + H+ + 3-Oxooctodecanoyl-ACP ⇌ NADP + 3-Hydroxyoctodecanoyl-ACP | cytosol_0 | 1.1.1.0 | (kb|g.1537.peg.139) or (kb|g.1537.peg.510) or (kb|g.1537.peg.1130) or (kb|g.1537.peg.1725) or (kb|g.1537.peg.1449) | -
trans-Octodec-2-enoyl-ACP hydro-lyase | 3-Hydroxyoctodecanoyl-ACP → H2O + trans-Octodec-2-enoyl-ACP | cytosol_0 | 4.2.1.0 | unknown gene | -
Octodecanoyl-ACP:NADP+ oxidoreductase (A-specific) | NADPH + H+ + trans-Octodec-2-enoyl-ACP → NADP + Octodecanoyl-ACP | cytosol_0 | 1.3.1.0 | kb|g.1537.peg.2404 | -
trans-Octodec-2-enoyl-ACP:NAD+ oxidoreductase (A-specific) | NADH + H+ + trans-Octodec-2-enoyl-ACP → NAD + Octodecanoyl-ACP | cytosol_0 | 1.3.1.0 | (kb|g.1537.peg.2239) or (kb|g.1537.peg.618) | -
12-methyl-trans-tridec-2-enoyl-ACP:NADP+ oxidoreductase (A-specific) | NADPH + H+ + 12-methyl-trans-tridec-2-enoyl-ACP → NADP + 12-methyl-tridecanoyl-ACP | cytosol_0 | 1.3.1.0 | kb|g.1537.peg.2404 | -
12-methyl-tridecanoyl-ACP:malonyl-[acyl-carrier-protein] C-acyltransferase (decarboxylating) | H+ + Malonyl-acyl-carrierprotein- + 12-methyl-tridecanoyl-ACP → CO2 + ACP + 14-methyl-3-oxo-pentadecanoyl-ACP | cytosol_0 | 2.3.1.0 | unknown gene and (kb|g.1537.peg.566) | -
14-methyl-3-oxo-pentadecanoyl-ACP:NADP+ oxidoreductase | NADPH + H+ + 14-methyl-3-oxo-pentadecanoyl-ACP ⇌ NADP + 14-methyl-3-hydroxy-pentadecanoyl-ACP | cytosol_0 | 1.1.1.0 | (kb|g.1537.peg.139) or (kb|g.1537.peg.510) or (kb|g.1537.peg.1130) or (kb|g.1537.peg.1725) or (kb|g.1537.peg.1449) | -
NAD kinase (dTTP) | NAD + TTP ⇌ NADP + dTDP | cytosol_0 | 2.7.1.23 | kb|g.1537.peg.183 | -
myristoyl-lipoteichoic acid synthesis (n=24), linked, N-acetylglucosamine substituted | 24 UDP-N-acetylglucosamine + Myristoyllipoteichoic acid (n=24), linked, unsubstituted ⇌ 24 UDP + Myristoyllipoteichoic acid (n=24), linked, N-acetyl-D-glucosamine | cytosol_0 | 2.7.8.- | kb|g.1537.peg.1461 | -
Lysophospholipase L2 (2-acylglycerophosphoethanolamine, n-C14:1) | H2O + 2-Acyl-sn-glycero-3-phosphoethanolamine tetradec-7-enoyl → H+ + Glycerophosphoethanolamine + tetradecenoate | cytosol_0 | 3.1.1.5 | (kb|g.1537.peg.3485) or (kb|g.1537.peg.911) or (kb|g.1537.peg.2931) | -
FACOAL150(ISO) | ATP + CoA + H+ + fa3 → PPi + AMP + fa3coa | cytosol_0 | 6.2.1.3 | (kb|g.1537.peg.3629) or (kb|g.1537.peg.3214) or (kb|g.1537.peg.2854) or (kb|g.1537.peg.350) | -
Undecaprenyl-diphospho-N-acetylmuramoyl-(N-acetylglucosamine)- | ATP + NH3 + Undecaprenyl-diphospho-N-acetylmuramoyl--N-acetylglucosamine-L-ala-D-glu-meso-2-6-diaminopimeloyl-D-ala-D-ala → ADP + Phosphate + H+ + Undecaprenyl-diphospho-N-acetylmuramoyl-(N-acetylglucosamine)-L-alanyl-D-glutaminyl-meso-2,6-diaminopimeloyl-D-alanyl-D-alanine | cytosol_0 | 6.3.1.2 | (kb|g.1537.peg.3574) or (kb|g.1537.peg.3333) | -
Protein biosynthesis | → Protein biosynthesis | cytosol_0 | - | (kb|g.1537.peg.954) and (kb|g.1537.peg.256) and (kb|g.1537.peg.307) and (kb|g.1537.peg.81) and (kb|g.1537.peg.777) and (kb|g.1537.peg.3345) and (kb|g.1537.peg.955) and (kb|g.1537.peg.716) and (kb|g.1537.peg.553) and (kb|g.1537.peg.889) and unknown gene and (kb|g.1537.peg.347) and (kb|g.1537.peg.3460) and (kb|g.1537.peg.1963) and (kb|g.1537.peg.220) and (kb|g.1537.peg.2049) and (kb|g.1537.peg.758) and (kb|g.1537.peg.276) and ((kb|g.1537.peg.1882) or (kb|g.1537.peg.2941)) and (kb|g.1537.peg.1826) and unknown gene and (kb|g.1537.peg.85) and (kb|g.1537.peg.89) and (kb|g.1537.peg.3509) and (kb|g.1537.peg.2984) and (kb|g.1537.peg.1745) and (kb|g.1537.peg.590) and (kb|g.1537.peg.727) and (kb|g.1537.peg.718) and (kb|g.1537.peg.185) and (kb|g.1537.peg.696) and (kb|g.1537.peg.1223) and (kb|g.1537.peg.179) and (kb|g.1537.peg.682) and ((kb|g.1537.peg.2966) or (kb|g.1537.peg.2176)) and (kb|g.1537.peg.102) and (kb|g.1537.peg.299) and (kb|g.1537.peg.2800) and (kb|g.1537.peg.1610) and (kb|g.1537.peg.489) and (kb|g.1537.peg.207) and (kb|g.1537.peg.3632) and unknown gene and (kb|g.1537.peg.3515) and (kb|g.1537.peg.744) and (kb|g.1537.peg.608) and (kb|g.1537.peg.621) and (kb|g.1537.peg.4) and (kb|g.1537.peg.2326) and (kb|g.1537.peg.996) and (kb|g.1537.peg.259) and (kb|g.1537.peg.591) and (kb|g.1537.peg.3453) and (kb|g.1537.peg.740) and (kb|g.1537.peg.645) and (kb|g.1537.peg.452) and (kb|g.1537.peg.2483) and (kb|g.1537.peg.3386) and (kb|g.1537.peg.3478) and (kb|g.1537.peg.2086) and ((kb|g.1537.peg.298) or (kb|g.1537.peg.2258)) and (kb|g.1537.peg.3507) and (kb|g.1537.peg.278) and (kb|g.1537.peg.861) and (kb|g.1537.peg.2466) and unknown gene and (kb|g.1537.peg.821) and (kb|g.1537.peg.3287) and (kb|g.1537.peg.338) and (kb|g.1537.peg.1886) and (kb|g.1537.peg.389) and (kb|g.1537.peg.1303) and ((kb|g.1537.peg.983) or (kb|g.1537.peg.2621)) and ((kb|g.1537.peg.2414) or (kb|g.1537.peg.2265)) and (kb|g.1537.peg.1524) and (kb|g.1537.peg.476) and unknown gene | -